C_acetobutylicum (DriesClose/Validation-PaRMMoSaHN): L-lysine biosynthesis III
Organism: an organism or community that the file does not name
6 reactions and 7 genes.

reaction | equation | compartment | EC | gene rule | PMID
rxn00313_c0: meso-2,6-diaminoheptanedioate carboxy-lyase (L-lysine-forming) | H+ + meso-2,6-Diaminopimelate => CO2 + L-Lysine | cytosol | 4.1.1.20 | BCPNCO_03280 | -
rxn00337_c0: ATP:L-aspartate 4-phosphotransferase | ATP + L-Aspartate <=> ADP + 4-Phospho-L-aspartate | cytosol | 2.7.2.4 | BCPNCO_09345 | -
rxn01643_c0: L-Aspartate-4-semialdehyde:NADP+ oxidoreductase (phosphorylating) | Phosphate + NADP + L-Aspartate4-semialdehyde <=> H+ + NADPH + 4-Phospho-L-aspartate | cytosol | 1.2.1.11 | BCPNCO_00135 or BCPNCO_03090 | -
rxn01644_c0: L-Aspartate-4-semialdehyde hydro-lyase (adding pyruvate and cyclizing) | Pyruvate + L-Aspartate4-semialdehyde => H2O + H+ + (2S,4S)-4-Hydroxy-2,3,4,5-tetrahydrodipicolinate | cytosol | 4.3.3.7, 4.2.1.52 | BCPNCO_12175 or BCPNCO_18405 | -
rxn02928_c0: 2,3,4,5-Tetrahydrodipicolinate:NAD+ oxidoreductase | H+ + NADH + (2S,4S)-4-Hydroxy-2,3,4,5-tetrahydrodipicolinate => H2O + NAD + tetrahydrodipicolinate | cytosol | 1.17.1.8, 1.3.1.26 | BCPNCO_12180 | -
rxn02929_c0: 2,3,4,5-Tetrahydrodipicolinate:NADP+ oxidoreductase | H+ + NADPH + (2S,4S)-4-Hydroxy-2,3,4,5-tetrahydrodipicolinate => H2O + NADP + tetrahydrodipicolinate | cytosol | 1.17.1.8, 1.3.1.26 | BCPNCO_12180 | -